One subsystem of Generated by homology with MetaCyc database (JunGeng/Microbiota-D3), a genome-scale metabolic model of Pseudocoprococcus catus: 3 reactions and 5 genes.

1. ethanolamine ammonia-lyase, EC 4.3.1.7
   ethanolamine -> acetaldehyde + ammonium  (system)
   Genes: WP_117528887.1

2. acetate kinase, EC 2.7.2.1
   acetate + ATP <-> acetyl phosphate + ADP  (system)
   Genes: WP_015513430.1

3. phosphate acetyltransferase;phosphotransacetylase, EC 2.3.1.8
   acetyl-CoA + phosphate <-> acetyl phosphate + CoA  (system)
   Genes: WP_117527383.1 or WP_117528277.1 or WP_117528889.1

Genes: WP_117528887.1, WP_015513430.1, WP_117527383.1, WP_117528277.1, WP_117528889.1

Subsystem: ethanolamine utilization